# Sulfur relay system - Legionella pneumophila Paris (serogroup 1)
KEGG pathway lpp04122
Organism: Legionella pneumophila Paris (serogroup 1) (Prokaryotes > Bacteria > other Gammaproteobacteria > Legionella)
Derived from the reference map by orthology, which does not show that the pathway is active here.
Class: Genetic Information Processing > Folding, sorting and degradation

Interactions and regulation (reference wiring, genes placed by orthology):
- plpp0011 [moaD] binds lpp1527 [moeZR]/plpp0012 [moeZR].
- IscS activates lpp1527 [moeZR]/plpp0012 [moeZR].

Genes:
- IscS (lpp1710): hypothetical protein [K04487; EC 2.8.1.7]
- trmU (lpp1344): hypothetical protein [K00566; EC 2.8.1.13]
- plpp0011: hypothetical protein [K03636]
- lpp1527: hypothetical protein [K21147; EC 2.7.7.80, 2.7.7.-, 2.8.1.11, 2.8.1.-]
- plpp0012: hypothetical protein [K21147; EC 2.7.7.80, 2.7.7.-, 2.8.1.11, 2.8.1.-]
- thiS (lpp1524): hypothetical protein [K03154]
